One subsystem of Psychrobacter_sp_S7_bc06_testmultiplegenomes (TheMEMOLab/SalmonMicrobialGenomeAtlas_SMGA), a genome-scale metabolic model of an organism or community that the file does not name: 3 reactions and 6 genes.

1. Superoxide Dismutase, EC 1.15.1.1
   2 H+ + 2 superoxide → Hydrogen peroxide + O2  (cytosol)
   Genes: Psychrobacter_sp._S7_bc06__testmultiplegenomes.RAST.CDS.2002 or Psychrobacter_sp._S7_bc06__testmultiplegenomes.RAST.CDS.2398

2. hydrogen peroxide reductase (thioredoxin), EC 1.11.1.15, 1.11.1.16
   Hydrogen peroxide + Reduced thioredoxin → 2 H2O + Oxidized thioredoxin  (cytosol)
   Genes: Psychrobacter_sp._S7_bc06__testmultiplegenomes.RAST.CDS.1705

3. Hydrogen-Peroxide:Hydrogen-Peroxide Oxidoreductase Ec:1.11.1.6
   2 Hydrogen peroxide → 2 H2O + O2  (cytosol)
   Genes: Psychrobacter_sp._S7_bc06__testmultiplegenomes.RAST.CDS.1127 or Psychrobacter_sp._S7_bc06__testmultiplegenomes.RAST.CDS.2130 or Psychrobacter_sp._S7_bc06__testmultiplegenomes.RAST.CDS.643

Subsystem: ROS detoxification